AGORA2 Streptococcus pneumoniae GA05578: Valine, leucine, and isoleucine metabolism
Organism: Streptococcus pneumoniae GA05578
22 reactions and 11 genes.

1. dihydroxy-acid dehydratase (2,3-dihydroxy-3-methylbutanoate), EC 4.2.1.9
   (R)-2,3-Dihydroxy-3-methylbutanoate → 3-methyl-2-oxobutanoate + Water  (cytosol)
   Genes: 1069623.3.2082.peg

2. 3-methyl-2-oxobutanoate synthase, EC 2.3.3.13, 4.1.3.12
   3-Carboxy-3-hydroxy-4-methylpentanoate + Coenzyme A + proton ⇌ 3-methyl-2-oxobutanoate + Acetyl-CoA + Water  (cytosol)
   Genes: 1069623.3.1172.peg

3. Valine Transaminase, EC 2.6.1.42, 2.6.1.6
   2-Oxoglutarate + L-valine ⇌ 3-methyl-2-oxobutanoate + L-glutamate  (cytosol)
   Genes: 1069623.3.812_18.peg

4. Isoleucine Transaminase, EC 2.6.1.42
   2-Oxoglutarate + L-isoleucine ⇌ 3-methyl-2-oxopentanoate + L-glutamate  (cytosol)
   Genes: 1069623.3.812_18.peg

5. 2-oxoisovalerate dehydrogenase (acylating; 3-methyl-2-oxopentanoate), EC 1.2.1.25
   3-methyl-2-oxopentanoate + Coenzyme A + Nicotinamide adenine dinucleotide → 2-methylbutanoyl-CoA(4-) + Carbon dioxide + Nicotinamide adenine dinucleotide - reduced  (cytosol)

6. Leucine Transaminase, EC 2.6.1.42, 2.6.1.6, 2.6.1.67
   2-Oxoglutarate + L-leucine ⇌ 4-methyl-2-oxopentanoate + L-glutamate  (cytosol)
   Genes: 1069623.3.812_18.peg

7. 2-oxoisovalerate dehydrogenase (acylating; 4-methyl-2-oxopentaoate), EC 1.2.1.25
   4-methyl-2-oxopentanoate + Coenzyme A + Nicotinamide adenine dinucleotide ⇌ Carbon dioxide + Isovaleryl-CoA + Nicotinamide adenine dinucleotide - reduced  (cytosol)

8. (2R,3S)-3-methylmalate:NAD+ oxidoreductase
   D-erythro-3-Methylmalate + Nicotinamide adenine dinucleotide → 2-Oxobutanoate + Carbon dioxide + Nicotinamide adenine dinucleotide - reduced  (cytosol)
   Genes: 1069623.3.1171.peg

9. (S)-2-Aceto-2-hydroxybutanoate pyruvate-lyase (carboxylating), EC 2.2.1.6
   2-Oxobutanoate + Hydroxy ethyl Thiamin diphosphate ⇌ (S)-2-Aceto-2-hydroxybutanoate + Thiamine diphosphate  (cytosol)
   Genes: 1069623.3.430_6.peg or 1069623.3.431_7.peg

10. (S)-2-Aceto-2-hydroxybutanoate isomerase, EC 1.1.1.86, 5.4.99.3
   (S)-2-Aceto-2-hydroxybutanoate ⇌ (R)-3-Hydroxy-3-methyl-2-oxopentanoate  (cytosol)
   Genes: CN76_RS05215

11. (R)-2,3-Dihydroxy-3-methylpentanoate:NADP+ oxidoreductase, EC 1.1.1.86
   (R)-2,3-Dihydroxy-3-methylpentanoate + Nicotinamide adenine dinucleotide phosphate ⇌ (R)-3-Hydroxy-3-methyl-2-oxopentanoate + proton + Nicotinamide adenine dinucleotide phosphate - reduced  (cytosol)
   Genes: CN76_RS05215

12. ketol-acid reductoisomerase (2-Acetolactate), EC 1.1.1.86
   (S)-2-Aceto-2-hydroxybutanoate + proton + Nicotinamide adenine dinucleotide phosphate - reduced ⇌ (R)-2,3-Dihydroxy-3-methylpentanoate + Nicotinamide adenine dinucleotide phosphate  (cytosol)
   Genes: 1069623.3.432.peg

13. Dihydroxy-acid dehydratase (2,3-dihydroxy-3-methylpentanoate), EC 4.2.1.9
   (R)-2,3-Dihydroxy-3-methylpentanoate → 3-methyl-2-oxopentanoate + Water  (cytosol)
   Genes: 1069623.3.2082.peg

14. pyruvatethiamin diphosphate acetaldehydetransferase, EC 2.2.1.6
   proton + Pyruvate + Thiamine diphosphate → Carbon dioxide + Hydroxy ethyl Thiamin diphosphate  (cytosol)
   Genes: CN76_RS05205 and CN76_RS05210

15. 2-Acetolactate pyruvate-lyase (carboxylating), EC 2.2.1.6
   (S)-2-Acetolactate + Thiamine diphosphate ⇌ Hydroxy ethyl Thiamin diphosphate + Pyruvate  (cytosol)
   Genes: 1069623.3.430_6.peg or 1069623.3.431_7.peg

16. 3-isopropylmalate dehydrogenase (EC 1.1.1.85)
   3-Carboxy-2-hydroxy-4-methylpentanoate + Nicotinamide adenine dinucleotide ⇌ 3-Carboxy-4-methyl-2-oxopentanoate + proton + Nicotinamide adenine dinucleotide - reduced  (cytosol)
   Genes: 1069623.3.1171.peg

17. 2-Oxo-4-methyl-3-carboxypentanoate decarboxylation, EC 1.1.1.85
   3-Carboxy-4-methyl-2-oxopentanoate + proton → 4-methyl-2-oxopentanoate + Carbon dioxide  (cytosol)

18. 3-isopropylmalate dehydratase, EC 4.2.1.33
   3-Carboxy-2-hydroxy-4-methylpentanoate ⇌ 2-Isopropylmaleate + Water  (cytosol)
   Genes: 1069623.3.1169_16.peg

19. 2-isopropylmalate hydratase, EC 4.2.1.33
   2-Isopropylmaleate + Water ⇌ 3-Carboxy-3-hydroxy-4-methylpentanoate  (cytosol)
   Genes: 1069623.3.1169_16.peg

20. ketol-acid reductoisomerase (2,3-dihydroxy-3-methylbutanoate), EC 1.1.1.86
   (R)-2,3-Dihydroxy-3-methylbutanoate + Nicotinamide adenine dinucleotide phosphate ⇌ (S)-2-Acetolactate + proton + Nicotinamide adenine dinucleotide phosphate - reduced  (cytosol)
   Genes: 1069623.3.432.peg

21. (S)-2-Acetolactate isomerase, EC 5.4.99.3, 1.1.1.86
   (S)-2-Acetolactate ⇌ 2-Oxo-3-hydroxyisovalerate  (cytosol)
   Genes: 1069623.3.432.peg

22. ketol-acid reductoisomerase (2,3-dihydroxy-3-methylbutanoate), EC 1.1.1.86
   (R)-2,3-Dihydroxy-3-methylbutanoate + Nicotinamide adenine dinucleotide phosphate ⇌ 2-Oxo-3-hydroxyisovalerate + proton + Nicotinamide adenine dinucleotide phosphate - reduced  (cytosol)
   Genes: 1069623.3.432.peg

Genes: CN76_RS05215, 1069623.3.1172.peg, 1069623.3.430_6.peg, 1069623.3.431_7.peg, CN76_RS05205, CN76_RS05210, 1069623.3.432.peg, 1069623.3.2082.peg, 1069623.3.812_18.peg, 1069623.3.1171.peg, 1069623.3.1169_16.peg